Pathway: Microbial metabolism in diverse environments - Chlamydia psittaci 6BC
KEGG pathway chp01120
Organism: Chlamydia psittaci 6BC (Prokaryotes > Bacteria > Chlamydiota > Chlamydia)
Genes are placed on KEGG's reference pathway by orthology. The organism may not use every step.
Only part of this genome's gene assignments is listed here.
Class: Pathway map

Pentose phosphate pathway (Pentose phosphate cycle) (module M00004, complete in this genome)
Step 1: beta-D-Glucose 6-phosphate <=> D-Glucono-1,5-lactone 6-phosphate. beta-D-Glucose 6-phosphate + NADP+ <=> D-Glucono-1,5-lactone 6-phosphate + NADPH + H+ (R02736, EC 1.1.1.363, 1.1.1.49). Catalysed by glucose-6-phosphate 1-dehydrogenase: zwf (CPSIT_0584). Alternatively: beta-D-Glucose 6-phosphate + NAD+ <=> D-Glucono-1,5-lactone 6-phosphate + NADH + H+ (R10907, EC 1.1.1.363). Catalysed by glucose-6-phosphate 1-dehydrogenase: zwf.
Step 2: D-Glucono-1,5-lactone 6-phosphate <=> 6-Phospho-D-gluconate. D-Glucono-1,5-lactone 6-phosphate + H2O <=> 6-Phospho-D-gluconate (R02035, EC 3.1.1.31). Catalysed by 6-phosphogluconolactonase: pgl (CPSIT_0583).
Step 3: 6-Phospho-D-gluconate <=> D-Ribulose 5-phosphate. 6-Phospho-D-gluconate + NADP+ <=> D-Ribulose 5-phosphate + CO2 + NADPH + H+ (R01528, EC 1.1.1.44). Catalysed by 6-phosphogluconate dehydrogenase: gnd (CPSIT_0471). Alternatively: 6-Phospho-D-gluconate + NAD+ <=> D-Ribulose 5-phosphate + CO2 + NADH + H+ (R10221, EC 1.1.1.343). Catalysed by 6-phosphogluconate dehydrogenase: gnd.
Step 4: D-Ribulose 5-phosphate <=> D-Xylulose 5-phosphate (R01529, EC 5.1.3.1). Catalysed by ribulose-phosphate 3-epimerase: rpe (CPSIT_0595).
Step 5: From the product of step 3: D-Ribulose 5-phosphate <=> D-Ribose 5-phosphate. D-Ribose 5-phosphate <=> D-Ribulose 5-phosphate (R01056, EC 5.3.1.6). Catalysed by ribose 5-phosphate isomerase A: rpiA (CPSIT_0676).
Step 6: D-Ribose 5-phosphate + D-Xylulose 5-phosphate <=> Sedoheptulose 7-phosphate + D-Glyceraldehyde 3-phosphate. Sedoheptulose 7-phosphate + D-Glyceraldehyde 3-phosphate <=> D-Ribose 5-phosphate + D-Xylulose 5-phosphate (R01641, EC 2.2.1.1). Catalysed by transketolase: tkt (CPSIT_0922).
Step 7: Sedoheptulose 7-phosphate + D-Glyceraldehyde 3-phosphate <=> D-Erythrose 4-phosphate + D-Fructose 6-phosphate (R08575, EC 2.2.1.2). Catalysed by transaldolase: tal (CPSIT_0732).
Step 8: D-Erythrose 4-phosphate + D-Xylulose 5-phosphate <=> D-Fructose 6-phosphate + D-Glyceraldehyde 3-phosphate. D-Fructose 6-phosphate + D-Glyceraldehyde 3-phosphate <=> D-Erythrose 4-phosphate + D-Xylulose 5-phosphate (R01067, EC 2.2.1.1). Catalysed by transketolase: tkt.
Step 9: D-Fructose 6-phosphate <=> alpha-D-Glucose 6-phosphate. alpha-D-Glucose 6-phosphate <=> D-Fructose 6-phosphate (R13199, EC 5.3.1.9). Catalysed by glucose-6-phosphate isomerase: CPSIT_0781.
Step 10: alpha-D-Glucose 6-phosphate <=> beta-D-Glucose 6-phosphate (R02739, EC 5.3.1.9). Catalysed by glucose-6-phosphate isomerase: CPSIT_0781.

Reductive pentose phosphate cycle (Calvin cycle) (module M00165, partly present)
Step 1: CO2 + D-Ribulose 1,5-bisphosphate <=> 3-Phospho-D-glycerate. Reaction R00024.
Step 2: 3-Phospho-D-glycerate <=> 3-Phospho-D-glyceroyl phosphate. ATP + 3-Phospho-D-glycerate <=> ADP + 3-Phospho-D-glyceroyl phosphate (R01512, EC 2.7.2.3). Catalysed by phosphoglycerate kinase: CPSIT_0073.
Step 3: 3-Phospho-D-glyceroyl phosphate <=> D-Glyceraldehyde 3-phosphate. D-Glyceraldehyde 3-phosphate + Orthophosphate + NAD+ <=> 3-Phospho-D-glyceroyl phosphate + NADH + H+ (R01061, EC 1.2.1.12). Catalysed by glyceraldehyde 3-phosphate dehydrogenase (phosphorylating): gap (CPSIT_0129).
Step 4: D-Glyceraldehyde 3-phosphate <=> Glycerone phosphate (R01015, EC 5.3.1.1). Catalysed by triosephosphate isomerase (TIM): tpiA (CPSIT_0339).
Step 5: D-Glyceraldehyde 3-phosphate + Glycerone phosphate <=> D-Fructose 1,6-bisphosphate. D-Fructose 1,6-bisphosphate <=> Glycerone phosphate + D-Glyceraldehyde 3-phosphate (R01068, EC 4.1.2.13). Catalysed by fructose-bisphosphate aldolase, class I: CPSIT_0540.
Step 6: D-Fructose 1,6-bisphosphate <=> D-Fructose 6-phosphate. Reaction R00762.
Step 7: D-Fructose 6-phosphate + D-Glyceraldehyde 3-phosphate <=> D-Erythrose 4-phosphate + D-Xylulose 5-phosphate. Reaction R01067 (tkt), as in step 8 of module M00004.
Step 8: D-Erythrose 4-phosphate + Glycerone phosphate <=> Sedoheptulose 1,7-bisphosphate. Sedoheptulose 1,7-bisphosphate <=> Glycerone phosphate + D-Erythrose 4-phosphate (R01829, EC 4.1.2.13). Catalysed by fructose-bisphosphate aldolase, class I: CPSIT_0540.
Step 9: From the product of step 7: D-Erythrose 4-phosphate + D-Fructose 6-phosphate <=> Sedoheptulose 7-phosphate + D-Glyceraldehyde 3-phosphate. Reaction R08575 (tal), as in step 7 of module M00004.
Step 10: From the product of step 8: Sedoheptulose 1,7-bisphosphate <=> Sedoheptulose 7-phosphate. Reaction R01845.
Step 11: Sedoheptulose 7-phosphate + D-Glyceraldehyde 3-phosphate <=> D-Ribose 5-phosphate + D-Xylulose 5-phosphate. Reaction R01641 (tkt), as in step 6 of module M00004.
Step 12: D-Ribose 5-phosphate <=> D-Ribulose 5-phosphate. Reaction R01056 (rpiA), as in step 5 of module M00004.
Step 13: From the product of step 11: D-Xylulose 5-phosphate <=> D-Ribulose 5-phosphate. Reaction R01529 (rpe), as in step 4 of module M00004.
Step 14: D-Ribulose 5-phosphate <=> D-Ribulose 1,5-bisphosphate. Reaction R01523.

Further reactions
- Acetyl-CoA <=> Malonyl-CoA. ATP + Acetyl-CoA + HCO3- <=> ADP + Orthophosphate + Malonyl-CoA (R00742, EC 6.4.1.2). Catalysed by acetyl-CoA carboxylase, biotin carboxylase subunit: accC (CPSIT_0598); acetyl-CoA carboxylase carboxyl transferase subunit alpha: accA (CPSIT_0412); acetyl-CoA carboxylase carboxyl transferase subunit beta: accD (CPSIT_0375); acetyl-CoA carboxylase biotin carboxyl carrier protein: accB (CPSIT_0597).
- Succinate <=> Fumarate. Quinone + Succinate <=> Hydroquinone + Fumarate (R02164, EC 1.3.5.1). Catalysed by succinate dehydrogenase flavoprotein subunit: CPSIT_1027; succinate dehydrogenase iron-sulfur subunit: CPSIT_1026; succinate dehydrogenase cytochrome b subunit: CPSIT_1028.
- Fumarate <=> (S)-Malate. (S)-Malate <=> Fumarate + H2O (R01082, EC 4.2.1.2). Catalysed by fumarate hydratase, class II: fumC (CPSIT_0794).
- Oxaloacetate <=> (S)-Malate. (S)-Malate + NAD+ <=> Oxaloacetate + NADH + H+ (R00342, EC 1.1.1.37). Catalysed by malate dehydrogenase: CPSIT_0779.
- Succinate <=> Succinyl-CoA. ATP + Succinate + CoA <=> ADP + Orthophosphate + Succinyl-CoA (R00405, EC 6.2.1.5). Catalysed by succinyl-CoA synthetase alpha subunit: CPSIT_0832; succinyl-CoA synthetase beta subunit: CPSIT_0833.
- Glycine <=> L-Serine. 5,10-Methylenetetrahydrofolate + Glycine + H2O <=> Tetrahydrofolate + L-Serine (R00945, EC 2.1.2.1). Catalysed by glycine hydroxymethyltransferase: CPSIT_0250.
- 2-Phospho-D-glycerate <=> Phosphoenolpyruvate. 2-Phospho-D-glycerate <=> Phosphoenolpyruvate + H2O (R00658, EC 4.2.1.11). Catalysed by enolase 1/2/3: eno (CPSIT_1021).
- 10-Formyltetrahydrofolate <=> 5,10-Methenyltetrahydrofolate. 5,10-Methenyltetrahydrofolate + H2O <=> 10-Formyltetrahydrofolate + H+ (R01655, EC 3.5.4.9). Catalysed by methylenetetrahydrofolate dehydrogenase (NADP+) / methenyltetrahydrofolate cyclohydrolase: CPSIT_0487.
- 5,10-Methenyltetrahydrofolate <=> 5,10-Methylenetetrahydrofolate. 5,10-Methylenetetrahydrofolate + NADP+ <=> 5,10-Methenyltetrahydrofolate + NADPH (R01220, EC 1.5.1.5). Catalysed by methylenetetrahydrofolate dehydrogenase (NADP+) / methenyltetrahydrofolate cyclohydrolase: CPSIT_0487.
- (2R)-3-Sulfolactate <=> 3-Sulfopyruvate. (2R)-3-Sulfolactate + NAD+ <=> 3-Sulfopyruvate + NADH + H+ (R07136, EC 1.1.1.37). Catalysed by malate dehydrogenase: CPSIT_0779.
- L-Aspartate <=> 4-Phospho-L-aspartate. ATP + L-Aspartate <=> ADP + 4-Phospho-L-aspartate (R00480, EC 2.7.2.4). Catalysed by aspartate kinase: CPSIT_0755.
- 4-Phospho-L-aspartate <=> L-Aspartate 4-semialdehyde. L-Aspartate 4-semialdehyde + Orthophosphate + NADP+ <=> 4-Phospho-L-aspartate + NADPH + H+ (R02291, EC 1.2.1.11). Catalysed by aspartate-semialdehyde dehydrogenase: asd (CPSIT_0756).
- D-Fructose 6-phosphate <=> D-Fructose 1,6-bisphosphate. ATP + D-Fructose 6-phosphate <=> ADP + D-Fructose 1,6-bisphosphate (R00756, EC 2.7.1.11). Catalysed by 6-phosphofructokinase 1: CPSIT_0647.
- Sulfite <=> Hydrogen sulfide. Hydrogen sulfide + 3 NADP+ + 3 H2O <=> Sulfite + 3 NADPH + 3 H+ (R00858, EC 1.8.1.2). Catalysed by sulfite reductase (NADPH) flavoprotein alpha-component: CPSIT_0219.
- Pyruvate <=> Phosphoenolpyruvate. ATP + Pyruvate <=> ADP + Phosphoenolpyruvate (R00200, EC 2.7.1.40). Catalysed by pyruvate kinase: pyk (CPSIT_0718).
- Pyruvate <=> Acetyl-CoA. Pyruvate + CoA + NAD+ <=> Acetyl-CoA + CO2 + NADH + H+ (R00209, EC 1.2.1.104). Catalysed by pyruvate dehydrogenase E1 component subunit alpha: pdhA (CPSIT_0518); pyruvate dehydrogenase E1 component subunit beta: pdhB (CPSIT_0517); dihydrolipoyl dehydrogenase: lpdA (CPSIT_0989); pyruvate dehydrogenase E2 component (dihydrolipoyllysine-residue acetyltransferase): CPSIT_0516.
- Oxaloacetate <=> Phosphoenolpyruvate. GTP + Oxaloacetate <=> GDP + Phosphoenolpyruvate + CO2 (R00431, EC 4.1.1.32). Catalysed by phosphoenolpyruvate carboxykinase (GTP): CPSIT_0970.
- Oxaloacetate <=> Phosphoenolpyruvate. ITP + Oxaloacetate <=> IDP + Phosphoenolpyruvate + CO2 (R00726, EC 4.1.1.32). Catalysed by phosphoenolpyruvate carboxykinase (GTP): CPSIT_0970.
- 2-Oxoglutarate <=> Succinyl-CoA. 2-Oxoglutarate + CoA + NAD+ <=> Succinyl-CoA + CO2 + NADH + H+ (R08549, EC 1.2.1.105). Catalysed by 2-oxoglutarate dehydrogenase E1 component: sucA (CPSIT_0455); dihydrolipoyl dehydrogenase: lpdA; 2-oxoglutarate dehydrogenase E2 component (dihydrolipoamide succinyltransferase): CPSIT_0244, sucB (CPSIT_0456).
- L-Glutamate <=> L-Glutamyl-tRNA(Glu). tRNA(Glu) + L-Glutamate + ATP <=> L-Glutamyl-tRNA(Glu) + Diphosphate + AMP (R05578, EC 6.1.1.17). Catalysed by glutamyl-tRNA synthetase: gltX (CPSIT_0206).
- L-Glutamyl-tRNA(Glu) <=> (S)-4-Amino-5-oxopentanoate. L-Glutamyl-tRNA(Glu) + NADPH + H+ <=> (S)-4-Amino-5-oxopentanoate + tRNA(Glu) + NADP+ (R04109, EC 1.2.1.70). Catalysed by glutamyl-tRNA reductase: CPSIT_0032.
- (S)-4-Amino-5-oxopentanoate <=> 5-Aminolevulinate. 5-Aminolevulinate <=> (S)-4-Amino-5-oxopentanoate (R02272, EC 5.4.3.8). Catalysed by glutamate-1-semialdehyde 2,1-aminomutase: CPSIT_0673.
- 5-Aminolevulinate <=> Porphobilinogen. 2 5-Aminolevulinate <=> Porphobilinogen + 2 H2O (R00036, EC 4.2.1.24). Catalysed by porphobilinogen synthase: hemB (CPSIT_0001).
- Porphobilinogen <=> Hydroxymethylbilane. 4 Porphobilinogen + H2O <=> Hydroxymethylbilane + 4 Ammonia (R00084, EC 2.5.1.61). Catalysed by hydroxymethylbilane synthase: CPSIT_0369.
- Hydroxymethylbilane <=> Uroporphyrinogen III. Hydroxymethylbilane <=> Uroporphyrinogen III + H2O (R03165, EC 4.2.1.75). Catalysed by uroporphyrinogen-III synthase: hemD (CPSIT_0249).
- D-Fructose 6-phosphate <=> D-Fructose 1,6-bisphosphate. Diphosphate + D-Fructose 6-phosphate <=> Orthophosphate + D-Fructose 1,6-bisphosphate (R00764, EC 2.7.1.90). Catalysed by diphosphate-dependent phosphofructokinase: CPSIT_0649.
- L-Serine <=> 5,10-Methylenetetrahydromethanopterin. L-Serine + 5,6,7,8-Tetrahydromethanopterin <=> 5,10-Methylenetetrahydromethanopterin + Glycine + H2O (R09099, EC 2.1.2.1). Catalysed by glycine hydroxymethyltransferase: CPSIT_0250.
- 2-Phospho-D-glycerate <=> 3-Phospho-D-glycerate (R01518, EC 5.4.2.11). Catalysed by 2,3-bisphosphoglycerate-dependent phosphoglycerate mutase: CPSIT_0958.
- alpha-D-Glucose 6-phosphate <=> beta-D-Fructose 6-phosphate (R02740, EC 5.3.1.9). Catalysed by glucose-6-phosphate isomerase: CPSIT_0781.
- 4-Hydroxybenzoate <=> Phenol. 4-Hydroxybenzoate <=> Phenol + CO2 (R01238, EC 4.1.1.61). Catalysed by flavin prenyltransferase: CPSIT_0559; 4-hydroxybenzoate decarboxylase subunit C: ubiD (CPSIT_0493).
- L-Aspartate 4-semialdehyde <=> (2S,4S)-4-Hydroxy-2,3,4,5-tetrahydrodipicolinate. L-Aspartate 4-semialdehyde + Pyruvate <=> (2S,4S)-4-Hydroxy-2,3,4,5-tetrahydrodipicolinate + H2O (R10147, EC 4.3.3.7). Catalysed by 4-hydroxy-tetrahydrodipicolinate synthase: dapA (CPSIT_0754).
- 3'-Phosphoadenylyl sulfate <=> Adenylyl sulfate. 3'-Phosphoadenylyl sulfate + H2O <=> Adenylyl sulfate + Orthophosphate (R00508, EC 3.1.3.7). Catalysed by 3'(2'), 5'-bisphosphate nucleotidase: CPSIT_0895.
- D-Fructose 1-phosphate <=> Glycerone phosphate. D-Fructose 1-phosphate <=> Glycerone phosphate + D-Glyceraldehyde (R02568, EC 4.1.2.13). Catalysed by fructose-bisphosphate aldolase, class I: CPSIT_0540.
- LL-2,6-Diaminoheptanedioate <=> meso-2,6-Diaminoheptanedioate (R02735, EC 5.1.1.7). Catalysed by diaminopimelate epimerase: dapF (CPSIT_0252).
- 2,3,4,5-Tetrahydrodipicolinate <=> (2S,4S)-4-Hydroxy-2,3,4,5-tetrahydrodipicolinate. 2,3,4,5-Tetrahydrodipicolinate + NAD+ + H2O <=> (2S,4S)-4-Hydroxy-2,3,4,5-tetrahydrodipicolinate + NADH + H+ (R04198, EC 1.17.1.8). Catalysed by 4-hydroxy-tetrahydrodipicolinate reductase: CPSIT_0757.
- 2,3,4,5-Tetrahydrodipicolinate <=> (2S,4S)-4-Hydroxy-2,3,4,5-tetrahydrodipicolinate. 2,3,4,5-Tetrahydrodipicolinate + NADP+ + H2O <=> (2S,4S)-4-Hydroxy-2,3,4,5-tetrahydrodipicolinate + NADPH + H+ (R04199, EC 1.17.1.8). Catalysed by 4-hydroxy-tetrahydrodipicolinate reductase: CPSIT_0757.

Modules complete in this genome
- Pentose phosphate pathway (Pentose phosphate cycle) (M00004)
- Pentose phosphate pathway, oxidative phase, glucose-6P => ribulose-5P (M00006)
- Pentose phosphate pathway, non-oxidative phase, fructose-6P => ribose-5P (M00007)
